# De Novo Triacylglycerol Biosynthesis TG(18:1(11Z)/20:0/20:3(8Z,11Z,14Z)) (SMP0074976, PW075992)

Organism: Bos taurus
Category: Metabolic

## Summary
A triglyceride (TG, triacylglycerol, TAG, or triacylglyceride) is an ester derived from glycerol and three fatty acids. Triglycerides are the main constituents of body fat in humans and other animals, as well as vegetable fat. They are also present in the blood to enable the bidirectional transference of adipose fat and blood glucose from the liver, and are a major component of human skin oils (Wikipedia). De novo biosynthesis of triglycerides is also known as the phosphatidic acid pathway, and it is mainly associated with the liver and adipose tissue. All membrane-localized enzymes are coloured dark green in the image. First, dihydroxyacetone phosphate (or glycerone phosphate) from glycolysis is used by the cytosolic enzyme glycerol-3-phosphate dehydrogenase [NAD(+)] to synthesize sn-glycerol 3-phosphate. Second, the mitochondrial outer membrane enzyme glycerol-3-phosphate acyltransferase esterifies an acyl-group to the sn-1 position of sn-glycerol 3-phosphate to form 1-acyl-sn-glycerol 3-phosphate (lysophosphatidic acid or LPA). The next three steps are localized to the endoplasmic reticulum membrane. The enzyme 1-acyl-sn-glycerol-3-phosphate acyltransferase converts LPA into phosphatidic acid (1,2-diacyl-sn-glycerol 3-phosphate) by esterifying an acyl-group to the sn-2 position of the glycerol backbone. Next, magnesium-dependent phosphatidate phosphatase catalyzes the conversion of phosphatidic acid into diacylglycerol. Last, the enzyme diacylglycerol O-acyltransferase synthesizes triacylglycerol from diacylglycerol and a fatty acyl-CoA.

## Steps
1. NADH + Dihydroxyacetone phosphate + Hydrogen Ion => NAD + Glycerol 3-phosphate; catalysed by Glycerol-3-phosphate dehydrogenase [NAD(+)], cytoplasmic (GPD1)
2. Glycerol 3-phosphate + cis-Vaccenoyl-CoA => Coenzyme A + LPA(18:1(11Z)/0:0); catalysed by Dihydroxyacetone phosphate acyltransferase (GNPAT)
3. Transport: LPA(18:1(11Z)/0:0) [Mitochondrial Outer Membrane] => LPA(18:1(11Z)/0:0) [Endoplasmic Reticulum Membrane]
4. Eicosanoyl-CoA + LPA(18:1(11Z)/0:0) => Coenzyme A + PA(18:1(11Z)/20:0); catalysed by 1-acyl-sn-glycerol-3-phosphate acyltransferase alpha (AGPAT1)
5. Water + PA(18:1(11Z)/20:0) => DG(18:1(11Z)/20:0/0:0) + Phosphate; catalysed by Lipin 1 (LPIN1)
6. DG(18:1(11Z)/20:0/0:0) + Dihomo-gamma-Linolenoyl-CoA => Coenzyme A + TG(18:1(11Z)/20:0/20:3(8Z,11Z,14Z)); catalysed by Diacylglycerol O-acyltransferase 1 (DGAT1)

## Linked pathways
Glycolysis via Dihydroxyacetone phosphate

## Proteins
Glycerol-3-phosphate dehydrogenase [NAD(+)], cytoplasmic (GPD1, Q5EA88); Dihydroxyacetone phosphate acyltransferase (GNPAT, A4IF87); Lipin 1 (LPIN1, E1BPE8); Diacylglycerol O-acyltransferase 1 (DGAT1, Q8MK44); 1-acyl-sn-glycerol-3-phosphate acyltransferase alpha (AGPAT1, Q95JH2)

## Metabolites
Coenzyme A; DG(18:1(11Z)/20:0/0:0); Dihomo-gamma-Linolenoyl-CoA; Dihydroxyacetone phosphate; Eicosanoyl-CoA; Glycerol 3-phosphate; Hydrogen Ion; LPA(18:1(11Z)/0:0); NAD; NADH; PA(18:1(11Z)/20:0); Phosphate; TG(18:1(11Z)/20:0/20:3(8Z,11Z,14Z)); Water; cis-Vaccenoyl-CoA